Ubiquinone and other terpenoid-quinone biosynthesis in Pantoea ananatis PA13
Subsystem of Path2Models BMID000000142602, a genome-scale metabolic model of Pantoea ananatis PA13. It holds 23 reactions and 14 genes.
The model assigns no subsystems; reactions are grouped by the KEGG pathway of their KEGG reaction, so a group may be only a fragment of its pathway. Arrows are two-way because the pipeline did not curate directions.

1. S-adenosyl-L-methionine:3-(all-trans-octaprenyl)benzene-1,2-diol 2-O-methyltransferase (MNXR3953_i), EC 2.1.1.222, 2.1.1.64
   H(+) + 2-methoxy-6-(all-trans-octaprenyl)phenol + S-adenosyl-L-homocysteine <=> S-adenosyl-L-methionine + 3-(all-trans-octaprenyl)benzene-1,2-diol  (intracellular)
   Genes: ubiG

2. R04987 (MNXR15867_i), EC 1.14.13.-
   3-(all-trans-octaprenyl)benzene-1,2-diol + H2O + NADP(+) <=> H(+) + 2-octaprenylphenol + dioxygen + NADPH  (intracellular)
   Genes: ubiB

3. 3-octaprenyl-4-hydroxybenzoate carboxy-lyase (MNXR3978_i), EC 4.1.1.-
   H(+) + 4-hydroxy-3-octaprenylbenzoate <=> CO(2) + 2-octaprenylphenol  (intracellular)
   Genes: PAGR_RS07030 or PAGR_RS12825 or ubiD

4. 4-hydroxy-3-polyprenylbenzoate carboxy-lyase (MNXR59754_i), EC 4.1.1.-
   H(+) + 4-Hydroxy-3-polyprenylbenzoate <=> CO(2) + 2-Polyprenylphenol  (intracellular)
   Genes: PAGR_RS07030 or PAGR_RS12825 or ubiD

5. 2-polyprenylphenol,NADPH:oxygen oxidoreductase (6-hydroxylating) (MNXR18370_i)
   H2O + NADP(+) + 2-Polyprenyl-6-hydroxyphenol <=> H(+) + dioxygen + 2-Polyprenylphenol + NADPH  (intracellular)
   Genes: ubiB

6. 4-Hydroxyphenylpyruvate:oxygen oxidoreductase (hydroxylating,decarboxylating) (MNXR120_i), EC 1.13.11.27
   CO(2) + homogentisate <=> 3-(4-hydroxyphenyl)pyruvate + dioxygen  (intracellular)
   Genes: PAGR_RS03790

7. L-tyrosine:2-oxoglutarate aminotransferase (MNXR32524_i), EC 2.6.1.1, 2.6.1.5, 2.6.1.57, 2.6.1.9
   2-oxoglutarate + L-tyrosine zwitterion <=> 3-(4-hydroxyphenyl)pyruvate + L-glutamate  (intracellular)
   Genes: hisC or PAGR_RS20565

8. R08773 (MNXR18374_i), EC 1.14.13.-
   H2O + 2-Polyprenyl-6-methoxy-1,4-benzoquinone <=> dioxygen + 2-Polyprenyl-6-methoxyphenol  (intracellular)
   Genes: ubiH

9. S-adenosyl-L-methionine:3-polyprenylcatechol 1-O-methyltransferase (MNXR18371_i), EC 2.1.1.222
   H(+) + S-adenosyl-L-homocysteine + 2-Polyprenyl-6-methoxyphenol <=> S-adenosyl-L-methionine + 2-Polyprenyl-6-hydroxyphenol  (intracellular)
   Genes: ubiG

10. R08781 (MNXR60921_i), EC 2.1.1.114, 2.1.1.64
   S-adenosyl-L-homocysteine + Ubiquinone <=> S-adenosyl-L-methionine + 2-Polyprenyl-3-methyl-5-hydroxy-6-methoxy-1,4-benzoquinone  (intracellular)
   Genes: ubiG

11. R08775 (MNXR60918_i), EC 1.14.13.-
   H2O + NADP(+) + 2-Polyprenyl-3-methyl-5-hydroxy-6-methoxy-1,4-benzoquinone <=> H(+) + dioxygen + NADPH + 2-Polyprenyl-3-methyl-6-methoxy-1,4-benzoquinone  (intracellular)
   Genes: ubiF

12. R08774 (MNXR60917_i), EC 2.1.1.201
   S-adenosyl-L-homocysteine + 2-Polyprenyl-3-methyl-6-methoxy-1,4-benzoquinone <=> S-adenosyl-L-methionine + 2-Polyprenyl-6-methoxy-1,4-benzoquinone  (intracellular)
   Genes: ubiE

13. R05614 (MNXR59897_i), EC 2.1.1.64
   H(+) + S-adenosyl-L-homocysteine + Ubiquinone-8 <=> S-adenosyl-L-methionine + 5-hydroxy-6-methoxy-3-methyl-2-octaprenyl-1,4-benzoquinone  (intracellular)
   Genes: ubiG

14. 2-Octaprenyl-3-methyl-6-methoxy-1,4-benzoquinone ,NADPH2:oxygen oxidoreductase (MNXR60025_i), EC 1.14.13.-
   H2O + NADP(+) + 5-hydroxy-6-methoxy-3-methyl-2-octaprenyl-1,4-benzoquinone <=> H(+) + dioxygen + NADPH + 2-Octaprenyl-3-methyl-6-methoxy-1,4-benzoquinone  (intracellular)
   Genes: ubiF

15. methyltransferase (MNXR56039_i), EC 2.1.1.163, 2.1.1.201
   H(+) + S-adenosyl-L-homocysteine + 2-Octaprenyl-3-methyl-6-methoxy-1,4-benzoquinone <=> S-adenosyl-L-methionine + 6-methoxy-2-octaprenyl-1,4-benzoquinone  (intracellular)
   Genes: ubiE

16. R04989 (MNXR36135_i), EC 1.14.13.-
   2-methoxy-6-(all-trans-octaprenyl)phenol + dioxygen + NADPH <=> 6-methoxy-2-octaprenyl-1,4-benzoquinone + H2O + NADP(+)  (intracellular)
   Genes: ubiH

17. R06859 (MNXR60302_i), EC 2.1.1.163
   H(+) + Phylloquinone + S-adenosyl-L-homocysteine <=> S-adenosyl-L-methionine + demethylphylloquinone  (intracellular)
   Genes: ubiE

18. S-adenosyl-L-methione:demethylmenaquinone methyltransferase (MNXR59755_i), EC 2.1.1.163
   H(+) + S-adenosyl-L-homocysteine + Menaquinone <=> S-adenosyl-L-methionine + 2-Demethylmenaquinone  (intracellular)
   Genes: ubiE

19. NADH:menaquinone oxidoreductase (MNXR59431_i), EC 1.6.5.2
   H(+) + NADH(2-) + Menaquinone <=> NAD(+) + Menaquinol  (intracellular)
   Genes: PAGR_RS16865

20. NADH:phylloquinone oxidoreductase (MNXR56398_i), EC 1.6.5.2
   H(+) + NADH(2-) + Phylloquinone <=> phyllohydroquinone + NAD(+)  (intracellular)
   Genes: PAGR_RS16865

21. chorismate pyruvate-lyase (4-hydroxybenzoate-forming) (MNXR1161_i), EC 4.1.3.40
   4-hydroxybenzoate + pyruvate <=> chorismate(2-)  (intracellular)
   Genes: ubiC

22. Polyisopentenylpyrolinate:4-hydroxybenzoate nonaprenyltransferase (MNXR59756_i), EC 2.5.1.-, 2.5.1.39
   H(+) + diphosphate(3-) + 4-Hydroxy-3-polyprenylbenzoate <=> 4-hydroxybenzoate + all-trans-Polyprenyl diphosphate  (intracellular)
   Genes: ubiA

23. all-trans-octaprenyl-diphosphate:4-hydroxybenzoate 3-octaprenyltransferase (MNXR55621_i), EC 2.5.1.-, 2.5.1.39
   4-hydroxybenzoate + all-trans-Octaprenyl diphosphate <=> diphosphate(3-) + 4-hydroxy-3-octaprenylbenzoate  (intracellular)
   Genes: ubiA